AGORA2 Acinetobacter calcoaceticus TG19593: Benzoate degradation
Organism: Acinetobacter calcoaceticus TG19593
14 reactions and 27 genes.

reaction | equation | compartment | EC | gene rule | PMID
2-Oxo-2,5-dihydrofuran-5-acetate delta3-delat2-isomerase | Muconolactone <=> 5-Oxo-4,5-dihydrofuran-2-acetate | cytosol | 5.3.3.4 | B791_RS0105030 | -
3-oxoadipate enol-lactone hydrolase | 5-Oxo-4,5-dihydrofuran-2-acetate + H2O => 3-Oxoadipate + H+ | cytosol | 3.1.1.24 | B791_RS0109765 or B791_RS0104925 or B791_RS0109585 | -
protocatechuate 3,4-dioxygenase | Protocatechuate + O2 => 3-Carboxy-cis,cis-muconate + 2 H+ | cytosol | 1.13.11.3 | B791_RS0109605 or B791_RS0109600 | -
2-Carboxy-2,5-dihydro-5-oxofuran-2-acetate lyase (decyclizing) | 2-Carboxy-2,5-dihydro-5-oxofuran-2-acetate <=> 3-Carboxy-cis,cis-muconate + H+ | cytosol | 5.5.1.2 | WP_017391412.1 or B791_RS0109580 | -
3-oxoadipyl-CoA thiolase | CoA + 3-Oxoadipyl-CoA => Acetyl-CoA + Succinyl-CoA | cytosol | 2.3.1.174 | - | -
benzoate 1,2-dioxygenase | benzoate + H+ + NADH + O2 => cis-1,2-dihydroxycyclohexa-3,5-diene-1-carboxylate + NAD+ | cytosol | 1.14.12.10 | (B791_RS0103740 or B791_RS0100565) or (B791_RS0103745 or B791_RS0109715 or B791_RS0100570) | -
1,2-dihydrodihydroxybenzoate dehydrogenase | cis-1,2-dihydroxycyclohexa-3,5-diene-1-carboxylate + NAD+ => Catechol + CO2 + H+ + NADH | cytosol | 1.3.1.25 | B791_RS0100555 or (B791_RS0103815 or WP_017390688.1) | -
catechol 1,2-dioxygenase | Catechol + O2 => cis,cis-Muconate + H+ | cytosol | 1.13.11.1 | (B791_RS0105035 or WP_017390901.1) or (WP_017390901.1 or B791_RS0105035) | -
muconate cycloisomerase | cis,cis-Muconate + H+ <=> mucolactone | cytosol | 5.5.1.1 | WP_026056126.1 or B791_RS0105025 | -
Benzoate 1,2-dioxygenase, NADP | benzoate + H+ + NADPH + O2 => cis-1,2-dihydroxycyclohexa-3,5-diene-1-carboxylate + NADP+ | cytosol | 1.14.12.10 | (B791_RS0100565 or B791_RS0103740) or (B791_RS0103745 or B791_RS0100570 or B791_RS0109715) | -
4-carboxymuconolactone decarboxylase | 2-Carboxy-2,5-dihydro-5-oxofuran-2-acetate + H+ => 5-Oxo-4,5-dihydrofuran-2-acetate + CO2 | cytosol | 4.1.1.44 | (B791_RS0113695 or WP_017391415.1 or WP_017392023.1 or WP_026056119.1 or B791_RS0109595 or DY143_RS11265) or WP_017387943.1 | -
catechol:oxygen 1,2-oxidoreductase | 3-Chlorocatechol + O2 <=> 2-Chloro-cis,cis-muconate + 2 H+ | cytosol | - | WP_017390901.1 or B791_RS0105035 | -
catechol:oxygen 1,2-oxidoreductase | O2 + 3,4,6-Trichlorocatechol <=> 2 H+ + 2,3,5-Trichloro-cis,cis-muconate | cytosol | - | WP_017390901.1 or B791_RS0105035 | -
catechol 1,2-dioxygenase | 4-Chlorocatechol + O2 <=> 3-Chloro-cis,cis-muconate + 2 H+ | cytosol | - | B791_RS0105035 or WP_017390901.1 | -

Genes: B791_RS0105030, B791_RS0109605, B791_RS0109600, B791_RS0103740, B791_RS0100565, B791_RS0103745, B791_RS0109715, B791_RS0100570, B791_RS0100555, B791_RS0103815, WP_017390688.1, B791_RS0105035, WP_017390901.1, B791_RS0113695, WP_017391415.1, WP_017392023.1, WP_026056119.1, B791_RS0109595, DY143_RS11265, WP_017387943.1, WP_026056126.1, B791_RS0105025, B791_RS0109765, B791_RS0104925, B791_RS0109585, WP_017391412.1, B791_RS0109580